# Cardiolipin Biosynthesis CL(10:0/i-16:0/17:0/a-21:0) (PW183362)

Organism: Homo sapiens
Category: Metabolic

## Summary
Cardiolipin (CL) is an important component of the inner mitochondrial membrane where it constitutes about 20% of the total lipid composition. It is essential for the optimal function of numerous enzymes that are involved in mitochondrial energy metabolism (Wikipedia). Cardiolipin biosynthesis occurs mainly in the mitochondria, but there also exists an alternative synthesis route for CDP-diacylglycerol that takes place in the endoplasmic reticulum. This second route may supplement this pathway. All membrane-localized enzymes are coloured dark green in the image. First, dihydroxyacetone phosphate (or glycerone phosphate) from glycolysis is used by the cytosolic enzyme glycerol-3-phosphate dehydrogenase [NAD(+)] to synthesize sn-glycerol 3-phosphate. Second, the mitochondrial outer membrane enzyme glycerol-3-phosphate acyltransferase esterifies an acyl-group to the sn-1 position of sn-glycerol 3-phosphate to form 1-acyl-sn-glycerol 3-phosphate (lysophosphatidic acid or LPA). Third, the enzyme 1-acyl-sn-glycerol-3-phosphate acyltransferase converts LPA into phosphatidic acid (PA or 1,2-diacyl-sn-glycerol 3-phosphate) by esterifying an acyl-group to the sn-2 position of the glycerol backbone. PA is then transferred to the inner mitochondrial membrane to continue cardiolipin synthesis. Fourth, magnesium-dependent phosphatidate cytidylyltransferase catalyzes the conversion of PA into CDP-diacylglycerol. Fifth, CDP-diacylglycerol--glycerol-3-phosphate 3-phosphatidyltransferase synthesizes phosphatidylglycerophosphate (PGP). Sixth, phosphatidylglycerophosphatase and protein-tyrosine phosphatase dephosphorylates PGP to form phosphatidylglycerol (PG). Last, cardiolipin synthase catalyzes the synthesis of cardiolipin by transferring a phosphatidyl group from a second CDP-diacylglycerol to PG. It requires a divalent metal cation cofactor.

## References
PMID 16678169, PMID 21173190, PMID 22409430, PMID 18238778, PMID 16460752